Cardiolipin Biosynthesis CL(22:6(4Z,7Z,10Z,13Z,16Z,19Z)/16:1(9Z)/14:0/20:4(5Z,8Z,11Z,14Z)) (SMP0690098)

Organism: Rattus norvegicus
Category: Metabolite Pathway / Metabolic

Summary
Cardiolipin (CL) is an important component of the inner mitochondrial membrane where it constitutes about 20% of the total lipid composition. It is essential for the optimal function of numerous enzymes that are involved in mitochondrial energy metabolism (Wikipedia). Cardiolipin biosynthesis occurs mainly in the mitochondria, but there also exists an alternative synthesis route for CDP-diacylglycerol that takes place in the endoplasmic reticulum. This second route may supplement this pathway. All membrane-localized enzymes are coloured dark green in the image. First, dihydroxyacetone phosphate (or glycerone phosphate) from glycolysis is used by the cytosolic enzyme glycerol-3-phosphate dehydrogenase [NAD(+)] to synthesize sn-glycerol 3-phosphate. Second, the mitochondrial outer membrane enzyme glycerol-3-phosphate acyltransferase esterifies an acyl-group to the sn-1 position of sn-glycerol 3-phosphate to form 1-acyl-sn-glycerol 3-phosphate (lysophosphatidic acid or LPA). Third, the enzyme 1-acyl-sn-glycerol-3-phosphate acyltransferase converts LPA into phosphatidic acid (PA or 1,2-diacyl-sn-glycerol 3-phosphate) by esterifying an acyl-group to the sn-2 position of the glycerol backbone. PA is then transferred to the inner mitochondrial membrane to continue cardiolipin synthesis. Fourth, magnesium-dependent phosphatidate cytidylyltransferase catalyzes the conversion of PA into CDP-diacylglycerol. Fifth, CDP-diacylglycerol--glycerol-3-phosphate 3-phosphatidyltransferase synthesizes phosphatidylglycerophosphate (PGP). Sixth, phosphatidylglycerophosphatase and protein-tyrosine phosphatase dephosphorylates PGP to form phosphatidylglycerol (PG). Last, cardiolipin synthase catalyzes the synthesis of cardiolipin by transferring a phosphatidyl group from a second CDP-diacylglycerol to PG. It requires a divalent metal cation cofactor.

References
PMID 15057822, PMID 22673903, PMID 15489334, PMID 15632090